A KEGG organism pathway
Organism: Pseudomonas rhodesiae (Prokaryotes > Bacteria > other Gammaproteobacteria > Pseudomonas)
Genes are placed on KEGG's reference pathway by orthology. The organism may not use every step.

[Reactions]
  5-Carboxymethyl-2-hydroxymuconate <=> 5-Carboxy-2-oxohept-3-enedioate (R04379, EC 5.3.3.10). Catalysed by 5-carboxymethyl-2-hydroxymuconate isomerase: HRH33_08155.
  2-Oxo-2,3-dihydrofuran-5-acetate => 3-Oxoadipate. 2-Oxo-2,3-dihydrofuran-5-acetate + H2O <=> 3-Oxoadipate (R02991, EC 3.1.1.24). Catalysed by 3-oxoadipate enol-lactonase: pcaD (HRH33_07640), HRH33_19740.
  3,4-Dihydroxybenzoate => 3-Carboxy-cis,cis-muconate. 3,4-Dihydroxybenzoate + Oxygen <=> 3-Carboxy-cis,cis-muconate (R01631, EC 1.13.11.3). Catalysed by protocatechuate 3,4-dioxygenase, alpha subunit: pcaG (HRH33_07625); protocatechuate 3,4-dioxygenase, beta subunit: pcaH (HRH33_07620).
  3-Carboxy-cis,cis-muconate => 2-Carboxy-2,5-dihydro-5-oxofuran-2-acetate. 2-Carboxy-2,5-dihydro-5-oxofuran-2-acetate <=> 3-Carboxy-cis,cis-muconate (R03307, EC 5.5.1.2). Catalysed by 3-carboxy-cis,cis-muconate cycloisomerase: HRH33_07635.
  2-Carboxy-2,5-dihydro-5-oxofuran-2-acetate => 2-Oxo-2,3-dihydrofuran-5-acetate. 2-Carboxy-2,5-dihydro-5-oxofuran-2-acetate <=> 2-Oxo-2,3-dihydrofuran-5-acetate + CO2 (R03470, EC 4.1.1.44). Catalysed by 4-carboxymuconolactone decarboxylase: HRH33_05160, pcaC (HRH33_07645).
  4-Hydroxybenzoate => 3,4-Dihydroxybenzoate. 4-Hydroxybenzoate + Oxygen + NADPH + H+ <=> 3,4-Dihydroxybenzoate + NADP+ + H2O (R01298, EC 1.14.13.2). Catalysed by p-hydroxybenzoate 3-monooxygenase: pobA (HRH33_08205).
  Phenol => 4-Hydroxybenzoate. 4-Hydroxybenzoate <=> Phenol + CO2 (R01238, EC 4.1.1.61). Catalysed by flavin prenyltransferase: HRH33_23735.
  1-Hydroxymethylnaphthalene => 1-Naphthaldehyde. 1-Hydroxymethylnaphthalene + NAD+ <=> 1-Naphthaldehyde + NADH + H+ (R06917, EC 1.1.1.1). Catalysed by S-(hydroxymethyl)glutathione dehydrogenase / alcohol dehydrogenase: HRH33_07280; alcohol dehydrogenase: yiaY (HRH33_07825).
  (2-Naphthyl)methanol => 2-Naphthaldehyde. (2-Naphthyl)methanol + NAD+ <=> 2-Naphthaldehyde + NADH + H+ (R06927, EC 1.1.1.1). Catalysed by S-(hydroxymethyl)glutathione dehydrogenase / alcohol dehydrogenase: HRH33_07280; alcohol dehydrogenase: yiaY.

Name of this pathway: Degradation of aromatic compounds - Pseudomonas rhodesiae
KEGG pathway prx01220
Class: Pathway map
